A KEGG organism pathway
Organism: Candidatus Nitrosomarinus catalinensis (Prokaryotes > Archaea > Nitrososphaerota > Nitrosomarinus) (part 1 of 2)
The steps and any description are KEGG's general ones. This genome's genes are matched to them by orthology.

Reaction sequence 1:
1) Pyruvate <=> (S)-2-Acetolactate. (S)-2-Acetolactate + CO2 <=> 2 Pyruvate (R00226, EC 2.2.1.6). Catalysed by acetolactate synthase I/II/III large subunit: NMSP_0545; acetolactate synthase I/III small subunit: NMSP_0546.
2) (S)-2-Acetolactate <=> 3-Hydroxy-3-methyl-2-oxobutanoic acid (R05071, EC 1.1.1.86). Catalysed by ketol-acid reductoisomerase: NMSP_0667.
3) 3-Hydroxy-3-methyl-2-oxobutanoic acid <=> (R)-2,3-Dihydroxy-3-methylbutanoate. (R)-2,3-Dihydroxy-3-methylbutanoate + NADP+ <=> 3-Hydroxy-3-methyl-2-oxobutanoic acid + NADPH + H+ (R04440, EC 1.1.1.86). Catalysed by ketol-acid reductoisomerase: NMSP_0667.
  Alternative to steps 2-3: (S)-2-Acetolactate => (R)-2,3-Dihydroxy-3-methylbutanoate. (R)-2,3-Dihydroxy-3-methylbutanoate + NADP+ <=> (S)-2-Acetolactate + NADPH + H+ (R04439, EC 1.1.1.86). Catalysed by ketol-acid reductoisomerase: NMSP_0667.
4) (R)-2,3-Dihydroxy-3-methylbutanoate <=> 3-Methyl-2-oxobutanoic acid. (R)-2,3-Dihydroxy-3-methylbutanoate <=> 3-Methyl-2-oxobutanoic acid + H2O (R04441, EC 4.2.1.9). Catalysed by dihydroxy-acid dehydratase: NMSP_0872.
5) 3-Methyl-2-oxobutanoic acid <=> L-Valine. L-Valine + 2-Oxoglutarate <=> 3-Methyl-2-oxobutanoic acid + L-Glutamate (R01214, EC 2.6.1.42). Catalysed by branched-chain amino acid aminotransferase: NMSP_1462, NMSP_1516.
6) New starting compound: 2-Oxobutanoate <=> (S)-2-Aceto-2-hydroxybutanoate. Pyruvate + 2-Oxobutanoate <=> (S)-2-Aceto-2-hydroxybutanoate + CO2 (R08648, EC 2.2.1.6). Catalysed by acetolactate synthase I/II/III large subunit: NMSP_0545; acetolactate synthase I/III small subunit: NMSP_0546.
7) (S)-2-Aceto-2-hydroxybutanoate <=> (R)-3-Hydroxy-3-methyl-2-oxopentanoate (R05069, EC 1.1.1.86). Catalysed by ketol-acid reductoisomerase: NMSP_0667.
8) (R)-3-Hydroxy-3-methyl-2-oxopentanoate <=> (R)-2,3-Dihydroxy-3-methylpentanoate. (R)-2,3-Dihydroxy-3-methylpentanoate + NADP+ <=> (R)-3-Hydroxy-3-methyl-2-oxopentanoate + NADPH + H+ (R05068, EC 1.1.1.86). Catalysed by ketol-acid reductoisomerase: NMSP_0667.
9) (R)-2,3-Dihydroxy-3-methylpentanoate <=> (S)-3-Methyl-2-oxopentanoic acid. (R)-2,3-Dihydroxy-3-methylpentanoate <=> (S)-3-Methyl-2-oxopentanoic acid + H2O (R05070, EC 4.2.1.9). Catalysed by dihydroxy-acid dehydratase: NMSP_0872.
10) (S)-3-Methyl-2-oxopentanoic acid <=> L-Isoleucine. L-Isoleucine + 2-Oxoglutarate <=> (S)-3-Methyl-2-oxopentanoic acid + L-Glutamate (R02199, EC 2.6.1.42). Catalysed by branched-chain amino acid aminotransferase: NMSP_1462, NMSP_1516.

Reaction sequence 2 (genes listed for only part of it):
1) Acetyl-CoA <=> Acetoacetyl-CoA. 2 Acetyl-CoA <=> CoA + Acetoacetyl-CoA (R00238, EC 2.3.1.9). Catalysed by acetyl-CoA C-acetyltransferase: NMSP_0799, NMSP_1574.
2) Acetoacetyl-CoA + Acetyl-CoA <=> (S)-3-Hydroxy-3-methylglutaryl-CoA. (S)-3-Hydroxy-3-methylglutaryl-CoA + CoA <=> Acetyl-CoA + H2O + Acetoacetyl-CoA (R01978, EC 2.3.3.10). Catalysed by hydroxymethylglutaryl-CoA synthase: NMSP_0787.
3) (S)-3-Hydroxy-3-methylglutaryl-CoA <=> (R)-Mevalonate. (R)-Mevalonate + CoA + 2 NAD+ <=> (S)-3-Hydroxy-3-methylglutaryl-CoA + 2 NADH + 2 H+ (R02081, EC 1.1.1.88). Catalysed by hydroxymethylglutaryl-CoA reductase: hmgA (NMSP_0200).
4) (R)-Mevalonate <=> (R)-5-Phosphomevalonate. ATP + (R)-Mevalonate <=> ADP + (R)-5-Phosphomevalonate (R02245, EC 2.7.1.36). Catalysed by mevalonate kinase: mvk (NMSP_1393).
5) (R)-5-Phosphomevalonate <=> trans-Anhydromevalonate 5-phosphate. (R)-5-Phosphomevalonate <=> trans-Anhydromevalonate 5-phosphate + H2O (R12894, EC 4.2.1.182). Catalysed by phosphomecalonate degydratase small subunit: NMSP_0056; phosphomecalonate degydratase large subunit: NMSP_0055.
6) trans-Anhydromevalonate 5-phosphate <=> Isopentenyl phosphate. trans-Anhydromevalonate 5-phosphate <=> Isopentenyl phosphate + CO2 (R12895, EC 4.1.1.126). Catalysed by flavin prenyltransferase: NMSP_0728; anhydromevalonate phosphate decarboxylase: NMSP_1539.
7) From the product of step 3: (R)-Mevalonate <=> (R)-Mevalonate 3-phosphate. Reaction R10779. No gene is listed for this step.
8) (R)-Mevalonate 3-phosphate <=> (R)-Mevalonate 3,5-bisphosphate. Reaction R10780. No gene is listed for this step.
9) (R)-Mevalonate 3,5-bisphosphate <=> Isopentenyl phosphate. Reaction R10781. No gene is listed for this step.
10) Isopentenyl phosphate <=> Isopentenyl diphosphate. ATP + Isopentenyl phosphate <=> ADP + Isopentenyl diphosphate (R10093, EC 2.7.4.26). Catalysed by isopentenyl phosphate kinase: NMSP_1394.
11) Isopentenyl diphosphate <=> Dimethylallyl diphosphate (R01123, EC 5.3.3.2). Catalysed by isopentenyl-diphosphate Delta-isomerase: NMSP_1395.

Reaction sequence 3:
1) L-Aspartate <=> 4-Phospho-L-aspartate. ATP + L-Aspartate <=> ADP + 4-Phospho-L-aspartate (R00480, EC 2.7.2.4). Catalysed by aspartate kinase: NMSP_1514, NMSP_1674.
2) 4-Phospho-L-aspartate <=> L-Aspartate 4-semialdehyde. L-Aspartate 4-semialdehyde + Orthophosphate + NADP+ <=> 4-Phospho-L-aspartate + NADPH + H+ (R02291, EC 1.2.1.11). Catalysed by aspartate-semialdehyde dehydrogenase: asd (NMSP_0173).
3) L-Aspartate 4-semialdehyde <=> L-Homoserine. L-Homoserine + NAD+ <=> L-Aspartate 4-semialdehyde + NADH + H+ (R01773, EC 1.1.1.3). Catalysed by homoserine dehydrogenase: NMSP_0988. Alternatively: L-Homoserine + NADP+ <=> L-Aspartate 4-semialdehyde + NADPH + H+ (R01775, EC 1.1.1.3). Catalysed by homoserine dehydrogenase: NMSP_0988.
4) L-Homoserine <=> O-Phospho-L-homoserine. ATP + L-Homoserine <=> ADP + O-Phospho-L-homoserine (R01771, EC 2.7.1.39). Catalysed by homoserine kinase: thrB (NMSP_0043).
5) O-Phospho-L-homoserine <=> L-Threonine. O-Phospho-L-homoserine + H2O <=> L-Threonine + Orthophosphate (R01466, EC 4.2.3.1). Catalysed by threonine synthase: thrC_1 (NMSP_0211), thrC_2 (NMSP_0791).

Reaction sequence 4:
1) 3-Methyl-2-oxobutanoic acid + Acetyl-CoA <=> alpha-Isopropylmalate. alpha-Isopropylmalate + CoA <=> Acetyl-CoA + 3-Methyl-2-oxobutanoic acid + H2O (R01213, EC 2.3.3.13). Catalysed by 2-isopropylmalate synthase: leuA_2 (NMSP_0547).
2) alpha-Isopropylmalate <=> (2R,3S)-3-Isopropylmalate. alpha-Isopropylmalate <=> 2-Isopropylmaleate + H2O (R03968, EC 4.2.1.33). Catalysed by 3-isopropylmalate/(R)-2-methylmalate dehydratase large subunit: hacA_2 (NMSP_1304), leuC (NMSP_1306); 3-isopropylmalate/(R)-2-methylmalate dehydratase small subunit: leuD_1 (NMSP_1303), leuD_2 (NMSP_1305). Then: (2R,3S)-3-Isopropylmalate <=> 2-Isopropylmaleate + H2O (R04001, EC 4.2.1.33). Catalysed by 3-isopropylmalate/(R)-2-methylmalate dehydratase large subunit: hacA_2, leuC; 3-isopropylmalate/(R)-2-methylmalate dehydratase small subunit: leuD_1, leuD_2.
3) (2R,3S)-3-Isopropylmalate => 4-Methyl-2-oxopentanoate. (2R,3S)-3-Isopropylmalate + NAD+ <=> (2S)-2-Isopropyl-3-oxosuccinate + NADH + H+ (R04426, EC 1.1.1.85). Catalysed by 3-isopropylmalate dehydrogenase: leuB (NMSP_0548). Then: 4-Methyl-2-oxopentanoate + CO2 <=> (2S)-2-Isopropyl-3-oxosuccinate (R01652). Non-enzymatic.

Reaction sequence 5:
1) Dimethylallyl diphosphate + Isopentenyl diphosphate <=> Geranyl diphosphate. Dimethylallyl diphosphate + Isopentenyl diphosphate <=> Diphosphate + Geranyl diphosphate (R01658, EC 2.5.1.1). Catalysed by geranylgeranyl diphosphate synthase, type I: gds_1 (NMSP_1396).
2) Geranyl diphosphate + Isopentenyl diphosphate <=> trans,trans-Farnesyl diphosphate. Geranyl diphosphate + Isopentenyl diphosphate <=> Diphosphate + trans,trans-Farnesyl diphosphate (R02003, EC 2.5.1.10). Catalysed by geranylgeranyl diphosphate synthase, type I: gds_1.
3) trans,trans-Farnesyl diphosphate + Isopentenyl diphosphate <=> Geranylgeranyl diphosphate. trans,trans-Farnesyl diphosphate + Isopentenyl diphosphate <=> Diphosphate + Geranylgeranyl diphosphate (R02061, EC 2.5.1.29). Catalysed by geranylgeranyl diphosphate synthase, type I: gds_1.

Reaction sequence 6 (genes listed for only part of it):
1) 5-Phospho-alpha-D-ribose 1-diphosphate <=> 1-(5-Phospho-D-ribosyl)-ATP. 1-(5-Phospho-D-ribosyl)-ATP + Diphosphate <=> ATP + 5-Phospho-alpha-D-ribose 1-diphosphate (R01071, EC 2.4.2.17). Catalysed by ATP phosphoribosyltransferase: hisG (NMSP_0201).
2) 1-(5-Phospho-D-ribosyl)-ATP <=> Phosphoribosyl-AMP. Reaction R04035. No gene is listed for this step.
3) Phosphoribosyl-AMP <=> 5-(5-Phospho-D-ribosylaminoformimino)-1-(5-phosphoribosyl)-imidazole-4-carboxamide. Phosphoribosyl-AMP + H2O <=> 5-(5-Phospho-D-ribosylaminoformimino)-1-(5-phosphoribosyl)-imidazole-4-carboxamide (R04037, EC 3.5.4.19). Catalysed by phosphoribosyl-AMP cyclohydrolase: hisI (NMSP_0209).
4) 5-(5-Phospho-D-ribosylaminoformimino)-1-(5-phosphoribosyl)-imidazole-4-carboxamide <=> N-(5'-Phospho-D-1'-ribulosylformimino)-5-amino-1-(5''-phospho-D-ribosyl)-4-imidazolecarboxamide (R04640, EC 5.3.1.16). Catalysed by phosphoribosylformimino-5-aminoimidazole carboxamide ribotide isomerase: hisF_1 (NMSP_0207).
5) N-(5'-Phospho-D-1'-ribulosylformimino)-5-amino-1-(5''-phospho-D-ribosyl)-4-imidazolecarboxamide <=> D-erythro-1-(Imidazol-4-yl)glycerol 3-phosphate. N-(5'-Phospho-D-1'-ribulosylformimino)-5-amino-1-(5''-phospho-D-ribosyl)-4-imidazolecarboxamide + L-Glutamine <=> D-erythro-1-(Imidazol-4-yl)glycerol 3-phosphate + 1-(5'-Phosphoribosyl)-5-amino-4-imidazolecarboxamide + L-Glutamate (R04558, EC 4.3.2.10). Catalysed by imidazole glycerol-phosphate synthase subunit HisF: hisF_2 (NMSP_0208); imidazole glycerol-phosphate synthase subunit HisH: NMSP_0206.
6) D-erythro-1-(Imidazol-4-yl)glycerol 3-phosphate <=> 3-(Imidazol-4-yl)-2-oxopropyl phosphate. D-erythro-1-(Imidazol-4-yl)glycerol 3-phosphate <=> 3-(Imidazol-4-yl)-2-oxopropyl phosphate + H2O (R03457, EC 4.2.1.19). Catalysed by imidazoleglycerol-phosphate dehydratase: NMSP_0205.
7) 3-(Imidazol-4-yl)-2-oxopropyl phosphate <=> L-Histidinol phosphate. L-Histidinol phosphate + 2-Oxoglutarate <=> 3-(Imidazol-4-yl)-2-oxopropyl phosphate + L-Glutamate (R03243, EC 2.6.1.9). Catalysed by histidinol-phosphate aminotransferase: dapL (NMSP_0203).
8) L-Histidinol phosphate <=> L-Histidinol. Reaction R03013. No gene is listed for this step.
9) L-Histidinol <=> L-Histidinal. L-Histidinol + NAD+ <=> L-Histidinal + NADH + H+ (R03012, EC 1.1.1.23). Catalysed by histidinol dehydrogenase: NMSP_0202.
10) L-Histidinal <=> L-Histidine. L-Histidinal + H2O + NAD+ <=> L-Histidine + NADH + H+ (R01163, EC 1.1.1.23). Catalysed by histidinol dehydrogenase: NMSP_0202.

Reaction sequence 7 (genes listed for only part of it):
1) L-Glutamyl-tRNA(Glu) <=> (S)-4-Amino-5-oxopentanoate. L-Glutamyl-tRNA(Glu) + NADPH + H+ <=> (S)-4-Amino-5-oxopentanoate + tRNA(Glu) + NADP+ (R04109, EC 1.2.1.70). Catalysed by glutamyl-tRNA reductase: hemA_1 (NMSP_1164), hemA_2 (NMSP_1445).
2) (S)-4-Amino-5-oxopentanoate <=> 5-Aminolevulinate. 5-Aminolevulinate <=> (S)-4-Amino-5-oxopentanoate (R02272, EC 5.4.3.8). Catalysed by glutamate-1-semialdehyde 2,1-aminomutase: hemL_2 (NMSP_0615), hemL_4 (NMSP_1186).
3) 5-Aminolevulinate <=> Porphobilinogen. 2 5-Aminolevulinate <=> Porphobilinogen + 2 H2O (R00036, EC 4.2.1.24). Catalysed by porphobilinogen synthase: NMSP_1165.
4) Porphobilinogen <=> Hydroxymethylbilane. 4 Porphobilinogen + H2O <=> Hydroxymethylbilane + 4 Ammonia (R00084, EC 2.5.1.61). Catalysed by hydroxymethylbilane synthase: NMSP_1185.
5) Hydroxymethylbilane <=> Uroporphyrinogen III. Hydroxymethylbilane <=> Uroporphyrinogen III + H2O (R03165, EC 4.2.1.75). Catalysed by uroporphyrinogen-III synthase: NMSP_1183.
6) Uroporphyrinogen III <=> Precorrin 2. 2 S-Adenosyl-L-methionine + Uroporphyrinogen III <=> 2 S-Adenosyl-L-homocysteine + Precorrin 2 (R03194, EC 2.1.1.107). Catalysed by uroporphyrin-III C-methyltransferase: cobA_2 (NMSP_1184).
7) Precorrin 2 <=> Sirohydrochlorin. Precorrin 2 + NAD+ <=> Sirohydrochlorin + NADH + H+ (R03947, EC 1.3.1.76). Catalysed by precorrin-2 dehydrogenase: NMSP_1163.
8) Sirohydrochlorin <=> Siroheme. Reaction R02864. No gene is listed for this step.

Reaction sequence 8 (genes listed for only part of it):
1) Chorismate <=> Anthranilate. Chorismate + Ammonia <=> Anthranilate + Pyruvate + H2O (R00985, EC 4.1.3.27). Catalysed by anthranilate synthase component I: trpE (NMSP_0889); anthranilate synthase component II: trpG (NMSP_0888). Alternatively: Chorismate + L-Glutamine <=> Anthranilate + Pyruvate + L-Glutamate (R00986, EC 4.1.3.27). Catalysed by anthranilate synthase component I: trpE; anthranilate synthase component II: trpG.
2) Anthranilate <=> N-(5-Phospho-D-ribosyl)anthranilate. N-(5-Phospho-D-ribosyl)anthranilate + Diphosphate <=> Anthranilate + 5-Phospho-alpha-D-ribose 1-diphosphate (R01073, EC 2.4.2.18). Catalysed by anthranilate phosphoribosyltransferase: trpD (NMSP_0887).
3) N-(5-Phospho-D-ribosyl)anthranilate <=> 1-(2-Carboxyphenylamino)-1-deoxy-D-ribulose 5-phosphate. Reaction R03509. No gene is listed for this step.
4) 1-(2-Carboxyphenylamino)-1-deoxy-D-ribulose 5-phosphate <=> Indoleglycerol phosphate. 1-(2-Carboxyphenylamino)-1-deoxy-D-ribulose 5-phosphate <=> Indoleglycerol phosphate + CO2 + H2O (R03508, EC 4.1.1.48). Catalysed by indole-3-glycerol phosphate synthase: trpC (NMSP_0886).
5) Indoleglycerol phosphate <=> L-Tryptophan. L-Serine + Indoleglycerol phosphate <=> L-Tryptophan + D-Glyceraldehyde 3-phosphate + H2O (R02722, EC 4.2.1.20). Catalysed by tryptophan synthase alpha chain: trpA (NMSP_0913); tryptophan synthase beta chain: trpB1 (NMSP_0885).

Reaction sequence 9 (genes listed for only part of it):
1) Ammonia <=> L-Glutamine. ATP + L-Glutamate + Ammonia <=> ADP + Orthophosphate + L-Glutamine (R00253, EC 6.3.1.2). Catalysed by glutamine synthetase: glnA_1 (NMSP_1688), glnA_2 (NMSP_1706).
2) L-Glutamine <=> Carbamoyl phosphate. 2 ATP + L-Glutamine + HCO3- + H2O <=> 2 ADP + Orthophosphate + L-Glutamate + Carbamoyl phosphate (R00575, EC 6.3.5.5). Catalysed by carbamoyl-phosphate synthase large subunit: pycA_1 (NMSP_0537); carbamoyl-phosphate synthase small subunit: guaAA_3 (NMSP_0536).
3) Carbamoyl phosphate <=> L-Citrulline. Carbamoyl phosphate + L-Ornithine <=> Orthophosphate + L-Citrulline (R01398, EC 2.1.3.3). Catalysed by ornithine carbamoyltransferase: argF (NMSP_1328).
4) L-Citrulline <=> N-(L-Arginino)succinate. ATP + L-Citrulline + L-Aspartate <=> AMP + Diphosphate + N-(L-Arginino)succinate (R01954, EC 6.3.4.5). Catalysed by argininosuccinate synthase: NMSP_0405.
5) N-(L-Arginino)succinate <=> L-Arginine. N-(L-Arginino)succinate <=> Fumarate + L-Arginine (R01086, EC 4.3.2.1). Catalysed by argininosuccinate lyase: NMSP_1449.
6) L-Arginine <=> CO2 + Ammonia. Reaction R13308. No gene is listed for this step.

Reaction sequence 10 (genes listed for only part of it):
1) Phosphoenolpyruvate + D-Erythrose 4-phosphate <=> 2-Dehydro-3-deoxy-D-arabino-heptonate 7-phosphate. Reaction R01826. No gene is listed for this step.
2) 2-Dehydro-3-deoxy-D-arabino-heptonate 7-phosphate <=> 3-Dehydroquinate. Reaction R03083. No gene is listed for this step.
3) 3-Dehydroquinate <=> 3-Dehydroshikimate. 3-Dehydroquinate <=> 3-Dehydroshikimate + H2O (R03084, EC 4.2.1.10). Catalysed by 3-dehydroquinate dehydratase I: aroD (NMSP_1120).
4) 3-Dehydroshikimate <=> Shikimate. Reaction R02413. No gene is listed for this step.
5) Shikimate <=> Shikimate 3-phosphate. ATP + Shikimate <=> ADP + Shikimate 3-phosphate (R02412, EC 2.7.1.71). Catalysed by shikimate kinase: aroK (NMSP_1122).
6) Shikimate 3-phosphate <=> 5-O-(1-Carboxyvinyl)-3-phosphoshikimate. Phosphoenolpyruvate + Shikimate 3-phosphate <=> Orthophosphate + 5-O-(1-Carboxyvinyl)-3-phosphoshikimate (R03460, EC 2.5.1.19). Catalysed by 3-phosphoshikimate 1-carboxyvinyltransferase: NMSP_1123.
7) 5-O-(1-Carboxyvinyl)-3-phosphoshikimate <=> Chorismate. 5-O-(1-Carboxyvinyl)-3-phosphoshikimate <=> Chorismate + Orthophosphate (R01714, EC 4.2.3.5). Catalysed by chorismate synthase: NMSP_1124.

Reaction sequence 11 (genes listed for only part of it):
1) Acetyl-CoA + Oxaloacetate <=> Citrate. Citrate + CoA <=> Acetyl-CoA + H2O + Oxaloacetate (R00351, EC 2.3.3.1, 2.3.3.5). Catalysed by citrate synthase: gltA (NMSP_0528).
2) Citrate <=> cis-Aconitate. Citrate <=> cis-Aconitate + H2O (R01325, EC 4.2.1.3). Catalysed by aconitate hydratase: hacA_1 (NMSP_0283).
3) cis-Aconitate <=> Isocitrate. Isocitrate <=> cis-Aconitate + H2O (R01900, EC 4.2.1.3). Catalysed by aconitate hydratase: hacA_1.
4) Isocitrate <=> Glyoxylate. Reaction R00479. No gene is listed for this step.
5) Acetyl-CoA + Glyoxylate => (S)-Malate. Reaction R00472 or R00473 then R10612. No gene is listed for this step.
6) (S)-Malate <=> Oxaloacetate. (S)-Malate + NAD+ <=> Oxaloacetate + NADH + H+ (R00342, EC 1.1.1.37). Catalysed by malate dehydrogenase: mdh (NMSP_1364).

Further reactions:
  15-cis-Phytoene <=> 15,9'-dicis-Phytofluene. 15-cis-Phytoene + Plastoquinone <=> 15,9'-dicis-Phytofluene + Plastoquinol (R09653, EC 1.3.5.5). Catalysed by 15-cis-phytoene desaturase: NMSP_0950.
  15,9'-dicis-Phytofluene <=> 9,15,9'-tricis-zeta-Carotene. 15,9'-dicis-Phytofluene + Plastoquinone <=> 9,15,9'-tricis-zeta-Carotene + Plastoquinol (R09654, EC 1.3.5.5). Catalysed by 15-cis-phytoene desaturase: NMSP_0950.
  all-trans-Phytofluene <=> all-trans-zeta-Carotene. all-trans-Phytofluene + Acceptor <=> all-trans-zeta-Carotene + Reduced acceptor (R04787, EC 1.3.5.5). Catalysed by 15-cis-phytoene desaturase: NMSP_0950.
  L-Glutamate <=> L-Glutamyl-tRNA(Glu). tRNA(Glu) + L-Glutamate + ATP <=> L-Glutamyl-tRNA(Glu) + Diphosphate + AMP (R05578, EC 6.1.1.17). Catalysed by glutamyl-tRNA synthetase: gltX (NMSP_1397).
  2-Phosphoglycolate <=> Glycolate. 2-Phosphoglycolate + H2O <=> Glycolate + Orthophosphate (R01334, EC 3.1.3.18). Catalysed by phosphoglycolate phosphatase: NMSP_1015.
  Glycolate + Oxygen <=> Glyoxylate + Hydrogen peroxide (R00475, EC 1.1.3.15). Catalysed by glycolate dehydrogenase FAD-linked subunit: NMSP_0679.
  Glyoxylate + L-Glutamate <=> 2-Oxoglutarate + Glycine. Glycine + 2-Oxoglutarate <=> Glyoxylate + L-Glutamate (R00372, EC 2.6.1.-). Catalysed by glyoxylate aminotransferase: NMSP_1531.
  Glycine <=> L-Serine. 5,10-Methylenetetrahydrofolate + Glycine + H2O <=> Tetrahydrofolate + L-Serine (R00945, EC 2.1.2.1). Catalysed by glycine hydroxymethyltransferase: glyA (NMSP_1709).
  Hydroxypyruvate <=> D-Glycerate. D-Glycerate + NAD+ <=> Hydroxypyruvate + NADH + H+ (R01388, EC 1.1.1.26). Catalysed by glyoxylate reductase: gyaR_2 (NMSP_1314).
  D-Ribulose 5-phosphate <=> L-3,4-Dihydroxybutan-2-one 4-phosphate. D-Ribulose 5-phosphate <=> L-3,4-Dihydroxybutan-2-one 4-phosphate + Formate (R07281, EC 4.1.99.12). Catalysed by 3,4-dihydroxy 2-butanone 4-phosphate synthase: ribB (NMSP_1557).
  5-Amino-6-(1-D-ribitylamino)uracil + L-3,4-Dihydroxybutan-2-one 4-phosphate <=> 6,7-Dimethyl-8-(D-ribityl)lumazine. 5-Amino-6-(1-D-ribitylamino)uracil + L-3,4-Dihydroxybutan-2-one 4-phosphate <=> 6,7-Dimethyl-8-(D-ribityl)lumazine + 2 H2O + Orthophosphate (R04457, EC 2.5.1.78). Catalysed by 6,7-dimethyl-8-ribityllumazine synthase: ribH (NMSP_1556).
  6,7-Dimethyl-8-(D-ribityl)lumazine <=> Riboflavin. 2 6,7-Dimethyl-8-(D-ribityl)lumazine <=> Riboflavin + 5-Amino-6-(1-D-ribitylamino)uracil (R00066, EC 2.5.1.9). Catalysed by riboflavin synthase: NMSP_1558.
  FMN <=> FAD. ATP + FMN <=> Diphosphate + FAD (R00161, EC 2.7.7.2). Catalysed by FAD synthetase: ribL (NMSP_0390).
  1,4-Dihydroxy-2-naphthoate + all-trans-Polyprenyl diphosphate <=> Demethylmenaquinol. all-trans-Polyprenyl diphosphate + 1,4-Dihydroxy-2-naphthoate <=> Demethylmenaquinol + Diphosphate + CO2 (R10757, EC 2.5.1.74). Catalysed by 1,4-dihydroxy-2-naphthoate polyprenyltransferase: NMSP_0935.
  Demethylmenaquinol <=> Menaquinol. Demethylmenaquinol + S-Adenosyl-L-methionine <=> Menaquinol + S-Adenosyl-L-homocysteine (R09736, EC 2.1.1.163). Catalysed by demethylmenaquinone methyltransferase / 2-methoxy-6-polyprenyl-1,4-benzoquinol methylase: NMSP_0381.
  4-Hydroxy-3-polyprenylbenzoate <=> 2-Polyprenylphenol. 2-Polyprenylphenol + CO2 <=> 4-Hydroxy-3-polyprenylbenzoate (R04985, EC 4.1.1.98). Catalysed by 4-hydroxy-3-polyprenylbenzoate decarboxylase: NMSP_1116; flavin prenyltransferase: NMSP_0728.
  2-Methoxy-6-all-trans-polyprenyl-1,4-benzoquinol <=> 5-Methoxy-2-methyl-3-(all-trans-polyprenyl)benzene-1,4-diol. S-Adenosyl-L-methionine + 2-Methoxy-6-all-trans-polyprenyl-1,4-benzoquinol <=> S-Adenosyl-L-homocysteine + 5-Methoxy-2-methyl-3-(all-trans-polyprenyl)benzene-1,4-diol (R09737, EC 2.1.1.201). Catalysed by demethylmenaquinone methyltransferase / 2-methoxy-6-polyprenyl-1,4-benzoquinol methylase: NMSP_0381.
  D-Fructose 6-phosphate <=> D-Mannose 6-phosphate. D-Mannose 6-phosphate <=> D-Fructose 6-phosphate (R00772, EC 5.3.1.8). Catalysed by glucose/mannose-6-phosphate isomerase: NMSP_0159.
  D-Mannose 6-phosphate <=> D-Mannose 1-phosphate (R01818, EC 5.4.2.8). Catalysed by phosphomannomutase / phosphoglucomutase: glmM_2 (NMSP_1490).
  D-Mannose 1-phosphate <=> GDP-mannose. GTP + D-Mannose 1-phosphate <=> Diphosphate + GDP-mannose (R00885, EC 2.7.7.13). Catalysed by mannose-1-phosphate guanylyltransferase: aglF_2 (NMSP_1132), glmU_2 (NMSP_1302).
  Indoleglycerol phosphate <=> Indole. Indoleglycerol phosphate <=> Indole + D-Glyceraldehyde 3-phosphate (R02340, EC 4.2.1.20). Catalysed by tryptophan synthase alpha chain: trpA; tryptophan synthase beta chain: trpB1.
  L-Methionine <=> S-Adenosyl-L-methionine. Orthophosphate + Diphosphate + S-Adenosyl-L-methionine <=> ATP + L-Methionine + H2O (R00177, EC 2.5.1.6). Catalysed by S-adenosylmethionine synthetase: NMSP_0089.
  Phosphoenolpyruvate <=> 3-Phosphonopyruvate (R00661, EC 5.4.2.9). Catalysed by phosphoenolpyruvate phosphomutase: NMSP_0156.

This pathway is Biosynthesis of secondary metabolites - Candidatus Nitrosomarinus catalinensis.
KEGG pathway nct01110
Class: Pathway map
